One subsystem of AGORA2 Clostridioides difficile 002 P50 2011, a genome-scale metabolic model of Clostridioides difficile 002 P50 2011, version 2.01: 12 reactions and 14 genes.

- apoprotein + CoA → acyl carrier protein + H+ + adenosine 3,5-bismonophosphate(4-) in the cytosol. acyl-carrier protein synthase (EC 2.7.8.7), encoded by HMPREF1122_RS16550 or (WP_021393452.1 or HMPREF1122_RS01025).
- ATP + pantetheine ⇌ ADP + H+ + Pantetheine 4-phosphate in the cytosol. ATP:Pantothenate 4-Phosphotransferase (EC 2.7.1.33), encoded by 997827.4.459_9.peg.
- ATP + H+ + Pantetheine 4-phosphate → Dephospho-CoA + Diphosphate in the cytosol. Phosphopantetheine Adenylyltransferase (Ec 2.7.7.3), encoded by 997827.4.2368_16.peg or 997827.4.3729_15.peg.
- ATP + Dephospho-CoA → ADP + CoA + H+ in the cytosol. Dephospho Coenzyme A Kinase (EC 2.7.1.24), encoded by 997827.4.2013_12.peg.
- 2-Dehydropantoate ⇌ 3-methyl-2-oxobutanoate + formaldehyde in the cytosol. 2 dehydropantoate formaldehyde lyase 3 methyl 2 oxobutanoate forming, encoded by HMPREF1122_RS10715 or HMPREF1122_RS17760.
- 3-methyl-2-oxobutanoate + H2O + 5,10-Methylenetetrahydrofolate → 2-Dehydropantoate + 5,6,7,8-Tetrahydrofolate in the cytosol. 3-methyl-2-oxobutanoate hydroxymethyltransferase (EC 2.1.2.11), encoded by 997827.4.2496.peg.
- 2-Dehydropantoate + H+ + NADPH → NADP+ + (R)-Pantoate in the cytosol. 2-dehydropantoate 2-reductase (EC 1.1.1.169), encoded by 997827.4.171.peg.
- beta-alanine + ATP + (R)-Pantoate → AMP + H+ + (R)-Pantothenate + Diphosphate in the cytosol. pantothenate synthase (EC 6.3.2.1), encoded by 997827.4.1101.peg.
- ATP + (R)-Pantothenate → D-4-Phosphopantothenate + ADP + H+ in the cytosol. Pantothenate Kinase (EC 2.7.1.33), encoded by 997827.4.459_9.peg.
- D-4-Phosphopantothenate + ATP + L-cysteine → N-((R)-4-Phosphopantothenoyl)-L-cysteine + AMP + H+ + Diphosphate in the cytosol. Phosphopantothenate-Cysteine Ligase (EC 6.3.2.-, 6.3.2.5), encoded by HMPREF1122_RS00070.
- N-((R)-4-Phosphopantothenoyl)-L-cysteine + H+ → CO2 + Pantetheine 4-phosphate in the cytosol. Phosphopantothenoylcysteine Decarboxylase (EC 4.1.1.36), encoded by 997827.4.3760.peg.
- D-4-Phosphopantothenate + CTP + L-cysteine → N-((R)-4-Phosphopantothenoyl)-L-cysteine + CMP + H+ + Diphosphate in the cytosol. (R)-4-Phosphopantothenate:L-Cysteine Ligase Ec:6.3.2.5, encoded by 997827.4.3760.peg.

Subsystem: CoA synthesis